One subsystem of 664662.50 (emmamglass/PATHGENN), a genome-scale metabolic model of Borreliella bavariensis: 3 reactions and 3 genes.
The model file names no subsystems; reactions are grouped by the subsystem or pathway that their identifiers have in BiGG, VMH, KEGG or MetaCyc, so a group may be only a fragment of its pathway.
Identifiers like bga:BG0026 are KEGG genes, often of other species, which seem to stand in for this genome's matching genes.

reaction | equation | compartment | EC | gene rule | PMID
Methenyltetrahydrofolate Cyclohydrolase | 10-Formyltetrahydrofolate + H+ <-> 5-10-Methenyltetrahydrofolate + H2O | cytosol | 3.5.4.9 | bga:BG0026 | -
Methylenetetrahydrofolate Dehydrogenase (Nadp+) | NADPH + 5-10-Methenyltetrahydrofolate <-> NADP + 5-10-Methylenetetrahydrofolate | cytosol | 1.5.1.5 | bga:BG0026 | -
10-Formyltetrahydrofolate:L-methionyl-tRNA N-formyltransferase | L-Methionyl-tRNA + 10-Formyltetrahydrofolate <-> N-Formylmethionyl-tRNA + H+ + Tetrahydrofolate | cytosol | 2.1.2.9 | bga:BG0063 or eat:EAT1b_2867 | -

Subsystem: One carbon pool by folate